SRR9275463.asm1 (Gibbons-Lab/2021_microbiome_course_data): Valine, leucine, and isoleucine metabolism
Organism: an organism or community that the file does not name
20 reactions and 16 genes.
The model file names no subsystems; reactions are grouped by the subsystem or pathway that their identifiers have in BiGG, VMH, KEGG or MetaCyc, so a group may be only a fragment of its pathway.

- 2 Isobutyryl-CoA + O2 => 2 2-Methylprop-2-enoyl-CoA + 2 H2O in the cytosol. Acyl CoA dehydrogenase  isobutyryl CoA (EC 1.3.99.2), no gene assigned. MetaNetX MNXR95362.
- (R)-2,3-Dihydroxy-3-methylbutanoate => 3-Methyl-2-oxobutanoate + H2O in the cytosol. Dihydroxy-acid dehydratase (2,3-dihydroxy-3-methylbutanoate) (EC 4.2.1.9), encoded by k141_77_154. Rhea 24809, 24810; KEGG R04441; MetaNetX MNXR97358.
- 3-Methyl-2-oxobutanoate + Acetyl-CoA + H2O => 3-Carboxy-3-hydroxy-4-methylpentanoate + CoA + H+ in the cytosol. 2-isopropylmalate synthase (EC 2.3.3.13), encoded by k141_69_179. Rhea 21524, 21525; KEGG R01213; MetaNetX MNXR100879.
- 2-Isopropylmaleate + H2O <=> 3-Carboxy-3-hydroxy-4-methylpentanoate in the cytosol. 2-isopropylmalate hydratase (EC 4.2.1.33), encoded by k141_20_27 or k141_20_28 or (k141_20_27 and k141_20_28). Rhea 16293, 16294; KEGG R03968; MetaNetX MNXR100826.
- 2-Oxoglutarate + L-Valine <=> 3-Methyl-2-oxobutanoate + L-Glutamate in the cytosol. Valine transaminase (EC 2.6.1.42, 2.6.1.6), encoded by k141_63_53. Rhea 24813, 24814; KEGG R01214; MetaNetX MNXR96230.
- 3-Methyl-2-oxobutanoate + L-Alanine <=> Pyruvate + L-Valine in the cytosol. Valine-pyruvate aminotransferase (EC 2.6.1.66), encoded by k141_42_164 or k141_77_197. Rhea 22912, 22913; KEGG R01215; MetaNetX MNXR105217.
- 2-Oxobutanoate + H+ + Pyruvate => (S)-2-Aceto-2-hydroxybutanoate + CO2 in the cytosol. 2-aceto-2-hydroxybutanoate synthase (EC 2.2.1.6), encoded by k141_35_55 or k141_35_56 or (k141_35_55 and k141_35_56). Rhea 27654, 27655; KEGG R08648; MetaNetX MNXR95260.
- (S)-2-Aceto-2-hydroxybutanoate + H+ + NADPH <=> (R)-2,3-Dihydroxy-3-methylpentanoate + NADP+ in the cytosol. Ketol-acid reductoisomerase (2-Acetolactate) (EC 1.1.1.86), encoded by k141_69_139 or k141_69_140. Rhea 13493, 13494; MetaNetX MNXR100902.
- (R)-2,3-Dihydroxy-3-methylpentanoate => (S)-3-Methyl-2-oxopentanoate + H2O in the cytosol. Dihydroxy-acid dehydratase (2,3-dihydroxy-3-methylpentanoate) (EC 4.2.1.9), encoded by k141_77_154. Rhea 27694, 27695; KEGG R05070; MetaNetX MNXR97359.
- 2-Oxoglutarate + L-Isoleucine <=> (S)-3-Methyl-2-oxopentanoate + L-Glutamate in the cytosol. Isoleucine transaminase (EC 2.6.1.42), encoded by k141_63_53. Rhea 24801, 24802; KEGG R02199; MetaNetX MNXR96228.
- 2-Oxoglutarate + L-Leucine <=> 4-Methyl-2-oxopentanoate + L-Glutamate in the cytosol. Leucine transaminase (EC 2.6.1.42, 2.6.1.6, 2.6.1.67), encoded by k141_63_53. Rhea 18321, 18322; KEGG R01090; MetaNetX MNXR96229.
- H+ + 2 Pyruvate => (S)-2-Acetolactate + CO2 in the cytosol. Acetolactate synthase (EC 2.2.1.6), encoded by k141_35_55 or k141_35_56 or (k141_35_55 and k141_35_56). Rhea 25249, 25250; KEGG R00226; MetaNetX MNXR95271.
- (R)-2,3-Dihydroxy-3-methylbutanoate + NADP+ <=> (S)-2-Acetolactate + H+ + NADPH in the cytosol. Ketol-acid reductoisomerase (2,3-dihydroxy-3-methylbutanoate) (EC 1.1.1.383, 1.1.1.86), encoded by k141_69_139 or k141_69_140. Rhea 22068, 22069; KEGG R04439; MetaNetX MNXR97523.
- 2 methylbutyraldehyde + NADH <=> H+ + Isobutanol + NAD+ in the cytosol. IBHH, encoded by k141_53_24 or k141_71_25.
- 3-Carboxy-2-hydroxy-4-methylpentanoate + NAD+ => 3-Carboxy-4-methyl-2-oxopentanoate + H+ + NADH in the cytosol. 3-isopropylmalate dehydrogenase (EC 1.1.1.85), encoded by k141_67_51. Rhea 10892, 10893; KEGG R04426; MetaNetX MNXR100878.
- 3-Carboxy-4-methyl-2-oxopentanoate + H+ => 4-Methyl-2-oxopentanoate + CO2 in the cytosol. 2-Oxo-4-methyl-3-carboxypentanoate decarboxylation (EC 1.1.1.85), encoded by k141_67_51 (can also be spontaneous). Rhea 25078, 25079; KEGG R01652; MetaNetX MNXR102180.
- 3-Carboxy-2-hydroxy-4-methylpentanoate <=> 2-Isopropylmaleate + H2O in the cytosol. 3-isopropylmalate dehydratase (EC 4.2.1.33), encoded by k141_20_27 or k141_20_28 or (k141_20_27 and k141_20_28). Rhea 10676, 10677; KEGG R04001; MetaNetX MNXR100827.
- 2-Methyl-3-oxopropanoate + CoA + NAD+ => CO2 + NADH + Propanoyl-CoA in the cytosol. Methylmalonate semialdehyde dehydrogenase (EC 1.2.1.27), no gene assigned. KEGG R00922; MetaNetX MNXR101662.
- L-Threonine => 2-Oxobutanoate + Ammonium in the cytosol. L-threonine deaminase (EC 4.3.1.19), encoded by k141_35_55 or k141_35_56 or k141_42_40 or k141_52_14. Rhea 22108, 22109; KEGG R00996; MetaNetX MNXR104714.
- 2-Oxobutanoate + Hydroxy ethyl Thiamin diphosphate => (S)-2-Aceto-2-hydroxybutanoate + Thiamine diphosphate in the cytosol. Isoleucine biosynthesi step i, encoded by k141_35_55 or (k141_35_55 and k141_35_56). MetaNetX MNXR105294.

Genes: k141_35_55, k141_35_56, k141_77_154, k141_53_24, k141_71_25, k141_63_53, k141_67_51, k141_20_27, k141_20_28, k141_69_179, k141_69_139, k141_69_140, k141_42_40, k141_52_14, k141_42_164, k141_77_197